One subsystem of blankName (saracardoso/Metabolic_Models), a genome-scale metabolic model of Homo sapiens: 8 reactions and 7 genes.

- L-carnitine [cytosol] + malonyl-carnitin [peroxisome] ⇌ L-carnitine [peroxisome] + malonyl-carnitin [cytosol]. MAR03027, no gene assigned. PMID 14598172, 18406340, 6361812, 8132483, 1735445, 1988962, 2351134, 2355017, 7892212. MetaNetX MNXR105420.
- CoA + malonyl-carnitin ⇌ L-carnitine + malonyl-CoA in the peroxisome. MAR03028 (EC 2.3.1.21), encoded by CPT1A or CPT1C or CPT1B. PMID 1735445, 1988962, 2355017, 6361812, 7892212. KEGG R01923; MetaNetX MNXR105343, MNXR107232.
- L-carnitine [cytosol] + O-acetylcarnitine [peroxisome] ⇌ L-carnitine [peroxisome] + O-acetylcarnitine [cytosol]. MAR03029, encoded by CRAT. PMID 14598172, 1735445, 18406340, 1988962, 2351134, 2355017, 6361812, 7892212, 8132483. MetaNetX MNXR96898.
- CoA + O-acetylcarnitine ⇌ acetyl-CoA + L-carnitine in the peroxisome. MAR03030 (EC 2.3.1.7), encoded by CRAT. PMID 2351134, 12562770, 14598172, 2351134, 6361812, 8132483. KEGG R02396; MetaNetX MNXR96926.
- L-carnitine [cytosol] + L-octanoylcarnitine [peroxisome] ⇌ L-carnitine [peroxisome] + L-octanoylcarnitine [cytosol]. MAR03033, encoded by SLC25A20 or SLC25A29. PMID 14598172, 18406340, 6361812, 8132483, 1735445, 1988962, 2351134, 2355017, 7892212. MetaNetX MNXR105416.
- CoA + L-octanoylcarnitine ⇌ L-carnitine + octanoyl-CoA in the peroxisome. MAR03034 (EC 2.3.1.137), encoded by CROT. PMID 1735445, 1988962, 2355017, 6361812, 7892212. KEGG R03779; MetaNetX MNXR108416, MNXR96425.
- L-carnitine [cytosol] + O-propanoylcarnitine [peroxisome] ⇌ L-carnitine [peroxisome] + O-propanoylcarnitine [cytosol]. MAR03035, encoded by SLC25A20 or SLC25A29. MetaNetX MNXR96897.
- CoA + O-propanoylcarnitine ⇌ L-carnitine + propanoyl-CoA in the peroxisome. MAR03037 (EC 2.3.1.137), encoded by CRAT. PMID 2351134, 12562770. MetaNetX MNXR124918.

Genes: CPT1A, CPT1C, CPT1B, CRAT, SLC25A20, SLC25A29, CROT

Subsystem: Carnitine shuttle (peroxisomal)